374930.9 (emmamglass/PATHGENN): Amino sugar and nucleotide sugar metabolism
Organism: Haemophilus influenzae PittEE
18 reactions and 17 genes.
The model file names no subsystems; reactions are grouped by the subsystem or pathway that their identifiers have in BiGG, VMH, KEGG or MetaCyc, so a group may be only a fragment of its pathway.
The model names genes by KEGG entries, such as hip:CGSHiEE_04135. These are probably homologs, not this organism's own genes.

1. CTP:N-acetylneuraminate cytidylyltransferase, EC 2.7.7.43
   5-acetamido-3,5-dideoxy-D-glycero-beta-D-galacto-non-2-ulopyranosonate + CTP → CMP-N-acetylneuraminate + PPi + H+  (cytosol)
   Genes: hip:CGSHiEE_04135

2. Ctp:N-Glycoloylneuraminate Cytidylyltransferase, EC 2.7.7.43
   NeuNGc + CTP → CMP-NeuNGc + PPi + H+  (cytosol)
   Genes: hip:CGSHiEE_04135

3. UDP-N-acetylmuramate:NADP+ oxidoreductase, EC 1.1.1.158, 1.3.1.98
   UDP-MurNAc + NADP ⇌ UDP-N-acetylglucosamine enolpyruvate + NADPH + H+  (cytosol)
   Genes: hip:CGSHiEE_01715

4. UDP-N-acetylmuramate:NADP+ oxidoreductase, EC 1.1.1.158, 1.3.1.98
   UDP-MurNAc + NAD ⇌ NADH + H+ + UDP-N-acetylglucosamine enolpyruvate  (cytosol)
   Genes: hip:CGSHiEE_01715

5. N-Acetylneuraminate pyruvate-lyase (N-acetyl-D-mannosamine-forming), EC 4.1.3.3
   5-acetamido-3,5-dideoxy-D-glycero-beta-D-galacto-non-2-ulopyranosonate ⇌ N-Acetyl-D-mannosamine + Pyruvate  (cytosol)
   Genes: hit:NTHI0228

6. ATP:N-acyl-D-mannosamine 6-phosphotransferase, EC 2.7.1.60
   ATP + N-Acetyl-D-mannosamine ⇌ ADP + H+ + N-Acetylmannosamine 6-phosphate  (cytosol)
   Genes: hip:CGSHiEE_02565

7. N-Acetyl-D-glucosamine 6-phosphate 2-epimerase, EC 5.1.3.9
   N-Acetyl-D-glucosamine 6-phosphate ⇌ N-Acetylmannosamine 6-phosphate  (cytosol)
   Genes: hip:CGSHiEE_02560

8. Protein-N(pai)-phosphohistidine:sugar N(pai)-phosphotransferase, EC 2.7.1.69
   N-Acetylmuramate + Protein N-pros-phosphohistidine ⇌ 2-acetamido-3-O-[(1R)-1-carboxylatoethyl]-2-deoxy-6-O-phosphonato-beta-D-glucopyranose + Protein histidine  (cytosol)
   Genes: hip:CGSHiEE_03475

9. chitobiose N-acetylglucosaminohydrolase, EC 3.2.1.52
   Chitobiose + H2O ⇌ 2 N-Acetyl-beta-D-glucosamine  (cytosol)
   Genes: hip:CGSHiEE_07165 or gdj:Gdia_1396 or aaxa:NCTC10138_00181

10. Atp:N-Acetyl-D-Glucosamine 6-Phosphotransferase, EC 2.7.1.59
   ATP + N-Acetyl-beta-D-glucosamine ⇌ ADP + H+ + N-Acetyl-D-glucosamine 6-phosphate  (cytosol)
   Genes: hip:CGSHiEE_02450

11. N-Acetyl-D-glucosamine-6-phosphate amidohydrolase, EC 3.5.1.25
   N-Acetyl-D-glucosamine 6-phosphate + H2O ⇌ Acetate + D-Glucosamine phosphate  (cytosol)
   Genes: hip:CGSHiEE_02585

12. Phosphoglucosamine Mutase, EC 5.4.2.10
   D-Glucosamine phosphate ⇌ D-Glucosamine1-phosphate  (cytosol)
   Genes: hip:CGSHiEE_04920

13. Glucosamine-1-Phosphate N-Acetyltransferase, EC 2.3.1.157
   Acetyl-CoA + D-Glucosamine1-phosphate → CoA + H+ + N-Acetyl-D-glucosamine1-phosphate  (cytosol)
   Genes: hip:CGSHiEE_09010

14. Udp-N-Acetylglucosamine Diphosphorylase, EC 2.7.7.23
   N-Acetyl-D-glucosamine1-phosphate + UTP ⇌ PPi + UDP-N-acetylglucosamine  (cytosol)
   Genes: hip:CGSHiEE_09010

15. Phosphoenolpyruvate:Udp-N-Acetyl-D-Glucosamine 1-Carboxyvinyl-Transferase, EC 2.5.1.7
   UDP-N-acetylglucosamine + Phosphoenolpyruvate → UDP-N-acetylglucosamine enolpyruvate + Phosphate  (cytosol)
   Genes: hip:CGSHiEE_06660 or mpli:E1742_16830

16. D-Glucosamine-6-Phosphate Aminohydrolase (Ketol Isomerizing), EC 3.5.99.6
   H2O + D-Glucosamine phosphate ⇌ NH3 + 6-O-phosphonato-beta-D-fructofuranose  (cytosol)
   Genes: hip:CGSHiEE_02580

17. CDP-4-dehydro-3,6-dideoxy-D-glucose:NAD+ 3-oxydoreductase, EC 1.17.1.1
   CDP-4-dehydro-3,6-dideoxy-D-glucose + H2O + NAD ⇌ CDP-4-dehydro-6-deoxy-D-glucose + NADH + H+  (cytosol)
   Genes: pfl:PFL_5093

18. CDP-4-dehydro-3,6-dideoxy-D-glucose:NADP+ 3-oxydoreductase, EC 1.17.1.1
   H2O + NADP + CDP-4-dehydro-3,6-dideoxy-D-glucose ⇌ NADPH + H+ + CDP-4-dehydro-6-deoxy-D-glucose  (cytosol)
   Genes: pfl:PFL_5093